One subsystem of 1952006.0 (lanl/friendlyNets), a genome-scale metabolic model of Lachnospiraceae bacterium UBA2886: 8 reactions and 6 genes.
The model file names no subsystems; reactions are grouped by the subsystem or pathway that their identifiers have in BiGG, VMH, KEGG or MetaCyc, so a group may be only a fragment of its pathway.

1. ATP:pantothenate 4'-phosphotransferase, EC 2.7.1.33
   PAN + ATP -> 4-phosphopantothenate + ADP + H+  (cytosol)
   Genes: MCX4269646.1

2. ATP:pantothenate 4'-phosphotransferase, EC 2.7.1.33
   N-Pantothenoylcysteine + ATP -> (R)-4'-Phosphopantothenoyl-L-cysteine + ADP + H+  (cytosol)
   Genes: MCX4269646.1

3. ATP:pantothenate 4'-phosphotransferase, EC 2.7.1.33, 2.7.1.34
   Pantetheine + ATP -> ADP + H+ + Phosphopantetheine  (cytosol)
   Genes: MCX4269646.1

4. ATP:pantetheine-4'-phosphate adenylyltransferase, EC 2.7.7.3
   Phosphopantetheine + ATP -> PPi + Dephospho-CoA  (cytosol)
   Genes: MCX4268016.1

5. ATP:dephospho-CoA 3'-phosphotransferase, EC 2.7.1.24
   Dephospho-CoA + ATP -> ADP + CoA + H+  (cytosol)
   Genes: MCX4268577.1

6. 2,3-Dihydroxy-3-methylbutanoate:NADP+ oxidoreductase (isomerizing), EC 1.1.1.86
   ALCTT + NADPH + H+ <-> NADP + 2,3-Dihydroxy-isovalerate  (cytosol)
   Genes: MCX4269848.1

7. 2,3-Dihydroxy-3-methylbutanoate hydro-lyase, EC 4.2.1.9
   2,3-Dihydroxy-isovalerate -> 3-Methyl-2-oxobutanoate + H2O  (cytosol)
   Genes: MCX4269944.1 or MCX4267860.1

8. CoA:apo-[acyl-carrier-protein] pantetheinephosphotransferase, EC 2.7.8.-, 2.7.8.7
   CoA + apo-ACP -> Adenosine 3-5-bisphosphate + ACP  (cytosol)

Genes: MCX4269944.1, MCX4267860.1, MCX4268577.1, MCX4268016.1, MCX4269646.1, MCX4269848.1

Subsystem: Pantothenate and CoA biosynthesis